Folate biosynthesis in Collinsella aerofaciens
Subsystem of Collinsella_aerofaciens_MODEL (pavan-kumar-s/community_modelling), a genome-scale metabolic model of Collinsella aerofaciens. It holds 10 reactions and 6 genes.
The model file names no subsystems; reactions are grouped by the subsystem or pathway that their identifiers have in BiGG, VMH, KEGG or MetaCyc, so a group may be only a fragment of its pathway.

1. GTP 8,9-hydrolase, EC 3.5.4.16
   H2O + GTP -> Formamidopyrimidine nucleoside triphosphate  (cytosol)
   Genes: Collinsella_aerofaciens.CDS.1177

2. formamidopyrimidine nucleoside triphosphate amidohydrolase, EC 3.5.4.16
   H2O + Formamidopyrimidine nucleoside triphosphate <-> Formate + H+ + 2,5-Diaminopyrimidine nucleoside triphosphate  (cytosol)
   Genes: Collinsella_aerofaciens.CDS.1177

3. 2,5-Diaminopyrimidine nucleoside triphosphate mutase, EC 3.5.4.16
   2,5-Diaminopyrimidine nucleoside triphosphate <-> 2,5-Diamino-6-(5'-triphosphoryl-3',4'-trihydroxy-2'-oxopentyl)- amino-4-oxopyrimidine  (cytosol)
   Genes: Collinsella_aerofaciens.CDS.1177 or Collinsella_aerofaciens.CDS.388

4. 2-Amino-4-hydroxy-6-(erythro-1,2,3-trihydroxypropyl) dihydropteridine triphosphate hydrolase, EC 3.5.4.16
   2,5-Diamino-6-(5'-triphosphoryl-3',4'-trihydroxy-2'-oxopentyl)- amino-4-oxopyrimidine -> H2O + 7,8-Dihydroneopterin 3'-triphosphate  (cytosol)
   Genes: Collinsella_aerofaciens.CDS.1177

5. 2-Amino-4-hydroxy-6-(erythro-1,2,3-trihydroxypropyl) dihydropteridine triphosphate phosphohydrolase (alkaline optimum), EC 3.1.3.1
   3 H2O + 7,8-Dihydroneopterin 3'-triphosphate -> 3 Phosphate + 3 H+ + Dihydroneopterin  (cytosol)
   Genes: Collinsella_aerofaciens.CDS.1176

6. 2-amino-4-hydroxy-6-(D-erythro-1,2,3-trihydroxypropyl)-7,8-dihydropteridine glycolaldehyde-lyase, EC 4.1.2.25
   Dihydroneopterin <-> Glycolaldehyde + 6-hydroxymethyl dihydropterin  (cytosol)
   Genes: Collinsella_aerofaciens.CDS.1175

7. ATP:2-amino-4-hydroxy-6-hydroxymethyl-7,8-dihydropteridine 6'-pyrophosphotransferase, EC 2.7.6.3
   ATP + 6-hydroxymethyl dihydropterin -> AMP + H+ + 2-Amino-4-hydroxy-6-hydroxymethyl-7-8-dihydropteridinediphosphate  (cytosol)
   Genes: Collinsella_aerofaciens.CDS.1542

8. 2-amino-4-hydroxy-6-hydroxymethyl-7,8-dihydropteridine-diphosphate:4-aminobenzoate 2-amino-4-hydroxydihydropteridine-6-methenyltransferase, EC 2.5.1.15
   ABEE + 2-Amino-4-hydroxy-6-hydroxymethyl-7-8-dihydropteridinediphosphate -> PPi + H+ + Dihydropteroate  (cytosol)
   Genes: Collinsella_aerofaciens.CDS.1542 or Collinsella_aerofaciens.CDS.1542

9. 2-amino-4-hydroxy-6-hydroxymethyl-7,8-dihydropteridine:4-aminobenzoate 2-amino-4-hydroxydihydropteridine-6-methenyltransferase, EC 2.5.1.15
   ABEE + 6-hydroxymethyl dihydropterin <-> H2O + Dihydropteroate  (cytosol)
   Genes: Collinsella_aerofaciens.CDS.1542 or Collinsella_aerofaciens.CDS.1542

10. 7,8-dihydropteroate:L-glutamate ligase (ADP-forming), EC 6.3.2.17, 6.3.2.12
   ATP + L-Glutamate + Dihydropteroate -> ADP + Phosphate + H+ + Dihydrofolate  (cytosol)
   Genes: Collinsella_aerofaciens.CDS.972